A KEGG organism pathway
Organism: Lysinibacillus sp. OF-1 (Prokaryotes > Bacteria > Bacilli > Lysinibacillus)
Projected from a reference pathway through KEGG orthologs, so not all of it need apply to this organism.
Only part of this genome's gene assignments is listed here. (part 1 of 2)

Reaction sequence 1
(1) 5-Phospho-alpha-D-ribose 1-diphosphate <=> 1-(5-Phospho-D-ribosyl)-ATP. 1-(5-Phospho-D-ribosyl)-ATP + Diphosphate <=> ATP + 5-Phospho-alpha-D-ribose 1-diphosphate (R01071, EC 2.4.2.17). Catalysed by ATP phosphoribosyltransferase: hisG (NV349_18915).
(2) 1-(5-Phospho-D-ribosyl)-ATP <=> Phosphoribosyl-AMP. 1-(5-Phospho-D-ribosyl)-ATP + H2O <=> Phosphoribosyl-AMP + Diphosphate (R04035, EC 3.6.1.31). Catalysed by phosphoribosyl-AMP cyclohydrolase / phosphoribosyl-ATP pyrophosphohydrolase: hisIE (NV349_18890).
(3) Phosphoribosyl-AMP <=> 5-(5-Phospho-D-ribosylaminoformimino)-1-(5-phosphoribosyl)-imidazole-4-carboxamide. Phosphoribosyl-AMP + H2O <=> 5-(5-Phospho-D-ribosylaminoformimino)-1-(5-phosphoribosyl)-imidazole-4-carboxamide (R04037, EC 3.5.4.19). Catalysed by phosphoribosyl-AMP cyclohydrolase / phosphoribosyl-ATP pyrophosphohydrolase: hisIE.
(4) 5-(5-Phospho-D-ribosylaminoformimino)-1-(5-phosphoribosyl)-imidazole-4-carboxamide <=> N-(5'-Phospho-D-1'-ribulosylformimino)-5-amino-1-(5''-phospho-D-ribosyl)-4-imidazolecarboxamide (R04640, EC 5.3.1.16). Catalysed by phosphoribosylformimino-5-aminoimidazole carboxamide ribotide isomerase: hisA (NV349_15505).
(5) N-(5'-Phospho-D-1'-ribulosylformimino)-5-amino-1-(5''-phospho-D-ribosyl)-4-imidazolecarboxamide <=> D-erythro-1-(Imidazol-4-yl)glycerol 3-phosphate. N-(5'-Phospho-D-1'-ribulosylformimino)-5-amino-1-(5''-phospho-D-ribosyl)-4-imidazolecarboxamide + L-Glutamine <=> D-erythro-1-(Imidazol-4-yl)glycerol 3-phosphate + 1-(5'-Phosphoribosyl)-5-amino-4-imidazolecarboxamide + L-Glutamate (R04558, EC 4.3.2.10). Catalysed by imidazole glycerol-phosphate synthase subunit HisF: hisF (NV349_18895); imidazole glycerol-phosphate synthase subunit HisH: hisH (NV349_18900).
(6) D-erythro-1-(Imidazol-4-yl)glycerol 3-phosphate <=> 3-(Imidazol-4-yl)-2-oxopropyl phosphate. D-erythro-1-(Imidazol-4-yl)glycerol 3-phosphate <=> 3-(Imidazol-4-yl)-2-oxopropyl phosphate + H2O (R03457, EC 4.2.1.19). Catalysed by imidazoleglycerol-phosphate dehydratase: hisB (NV349_18905).
(7) 3-(Imidazol-4-yl)-2-oxopropyl phosphate <=> L-Histidinol phosphate. L-Histidinol phosphate + 2-Oxoglutarate <=> 3-(Imidazol-4-yl)-2-oxopropyl phosphate + L-Glutamate (R03243, EC 2.6.1.9). Catalysed by histidinol-phosphate aminotransferase: hisC (NV349_07205).
(8) L-Histidinol phosphate <=> L-Histidinol. L-Histidinol phosphate + H2O <=> L-Histidinol + Orthophosphate (R03013, EC 3.1.3.15). Catalysed by histidinol-phosphatase (PHP family): hisJ (NV349_17075).
(9) L-Histidinol <=> L-Histidinal. L-Histidinol + NAD+ <=> L-Histidinal + NADH + H+ (R03012, EC 1.1.1.23). Catalysed by histidinol dehydrogenase: hisD (NV349_18910).
(10) L-Histidinal <=> L-Histidine. L-Histidinal + H2O + NAD+ <=> L-Histidine + NADH + H+ (R01163, EC 1.1.1.23). Catalysed by histidinol dehydrogenase: hisD.

Reaction sequence 2
(1) Acetyl-CoA + Oxaloacetate <=> Citrate. Citrate + CoA <=> Acetyl-CoA + H2O + Oxaloacetate (R00351, EC 2.3.3.1, 2.3.3.5). Catalysed by citrate synthase: mmgD (NV349_11110); 2-methylcitrate synthase: citZ (NV349_16930).
(2) Citrate <=> cis-Aconitate. Citrate <=> cis-Aconitate + H2O (R01325, EC 4.2.1.3). Catalysed by aconitate hydratase A / 2-methylisocitrate dehydratase: acnA (NV349_11755).
(3) cis-Aconitate <=> Isocitrate. Isocitrate <=> cis-Aconitate + H2O (R01900, EC 4.2.1.3). Catalysed by aconitate hydratase A / 2-methylisocitrate dehydratase: acnA.
(4) Isocitrate <=> Glyoxylate. Isocitrate <=> Succinate + Glyoxylate (R00479, EC 4.1.3.1). Catalysed by isocitrate/methylisocitrate lyase: aceA (NV349_00635).
(5) Acetyl-CoA + Glyoxylate <=> (S)-Malate. (S)-Malate + CoA <=> Acetyl-CoA + H2O + Glyoxylate (R00472, EC 2.3.3.9). Catalysed by malate synthase: aceB (NV349_00640).
(6) (S)-Malate <=> Oxaloacetate. (S)-Malate + NAD+ <=> Oxaloacetate + NADH + H+ (R00342, EC 1.1.1.37). Catalysed by malate dehydrogenase: mdh (NV349_07810), mdh (NV349_16920).

Reaction sequence 3 (genes listed for only part of it)
(1) Phosphoenolpyruvate + D-Erythrose 4-phosphate <=> 2-Dehydro-3-deoxy-D-arabino-heptonate 7-phosphate. Reaction R01826.
(2) 2-Dehydro-3-deoxy-D-arabino-heptonate 7-phosphate <=> 3-Dehydroquinate. 2-Dehydro-3-deoxy-D-arabino-heptonate 7-phosphate <=> 3-Dehydroquinate + Orthophosphate (R03083, EC 4.2.3.4). Catalysed by 3-dehydroquinate synthase: aroB (NV349_07195).
(3) 3-Dehydroquinate <=> 3-Dehydroshikimate. 3-Dehydroquinate <=> 3-Dehydroshikimate + H2O (R03084, EC 4.2.1.10). Catalysed by 3-dehydroquinate dehydratase II: aroQ (NV349_13890).
(4) 3-Dehydroshikimate <=> Shikimate. Shikimate + NADP+ <=> 3-Dehydroshikimate + NADPH + H+ (R02413, EC 1.1.1.25). Catalysed by shikimate dehydrogenase: aroE (NV349_15365).
(5) Shikimate <=> Shikimate 3-phosphate. Reaction R02412.
(6) Shikimate 3-phosphate <=> 5-O-(1-Carboxyvinyl)-3-phosphoshikimate. Phosphoenolpyruvate + Shikimate 3-phosphate <=> Orthophosphate + 5-O-(1-Carboxyvinyl)-3-phosphoshikimate (R03460, EC 2.5.1.19). Catalysed by 3-phosphoshikimate 1-carboxyvinyltransferase: aroA (NV349_07215).
(7) 5-O-(1-Carboxyvinyl)-3-phosphoshikimate <=> Chorismate. 5-O-(1-Carboxyvinyl)-3-phosphoshikimate <=> Chorismate + Orthophosphate (R01714, EC 4.2.3.5). Catalysed by chorismate synthase: aroC (NV349_07190).

Reaction sequence 4
(1) 3-Methyl-2-oxobutanoic acid + Acetyl-CoA <=> alpha-Isopropylmalate. alpha-Isopropylmalate + CoA <=> Acetyl-CoA + 3-Methyl-2-oxobutanoic acid + H2O (R01213, EC 2.3.3.13). Catalysed by 2-isopropylmalate synthase: NV349_21345.
(2) alpha-Isopropylmalate <=> (2R,3S)-3-Isopropylmalate. alpha-Isopropylmalate <=> 2-Isopropylmaleate + H2O (R03968, EC 4.2.1.33). Catalysed by 3-isopropylmalate/(R)-2-methylmalate dehydratase large subunit: leuC (NV349_13160); 3-isopropylmalate/(R)-2-methylmalate dehydratase small subunit: leuD (NV349_13155). Then: (2R,3S)-3-Isopropylmalate <=> 2-Isopropylmaleate + H2O (R04001, EC 4.2.1.33). Catalysed by 3-isopropylmalate/(R)-2-methylmalate dehydratase large subunit: leuC; 3-isopropylmalate/(R)-2-methylmalate dehydratase small subunit: leuD.
(3) (2R,3S)-3-Isopropylmalate => 4-Methyl-2-oxopentanoate. (2R,3S)-3-Isopropylmalate + NAD+ <=> (2S)-2-Isopropyl-3-oxosuccinate + NADH + H+ (R04426, EC 1.1.1.85). Catalysed by 3-isopropylmalate dehydrogenase: leuB (NV349_13165). Then: 4-Methyl-2-oxopentanoate + CO2 <=> (2S)-2-Isopropyl-3-oxosuccinate (R01652). Non-enzymatic.

Reaction sequence 5
(1) L-Serine <=> O-Acetyl-L-serine. L-Serine + Acetyl-CoA <=> O-Acetyl-L-serine + CoA (R00586, EC 2.3.1.30). Catalysed by serine O-acetyltransferase: cysE (NV349_22455).
(2) O-Acetyl-L-serine + Hydrogen sulfide <=> L-Cysteine. O-Acetyl-L-serine + Hydrogen sulfide <=> L-Cysteine + Acetate (R00897, EC 2.5.1.47). Catalysed by cysteine synthase: cysK (NV349_00495).

Reaction sequence 6 (genes listed for only part of it)
(1) Pyruvate <=> (S)-2-Acetolactate. (S)-2-Acetolactate + CO2 <=> 2 Pyruvate (R00226, EC 2.2.1.6). Catalysed by acetolactate synthase I/II/III large subunit: ilvB (NV349_13180); acetolactate synthase I/III small subunit: ilvN (NV349_13175).
(2) (S)-2-Acetolactate <=> 3-Hydroxy-3-methyl-2-oxobutanoic acid (R05071, EC 1.1.1.86). Catalysed by ketol-acid reductoisomerase: ilvC (NV349_13170).
(3) 3-Hydroxy-3-methyl-2-oxobutanoic acid <=> (R)-2,3-Dihydroxy-3-methylbutanoate. (R)-2,3-Dihydroxy-3-methylbutanoate + NADP+ <=> 3-Hydroxy-3-methyl-2-oxobutanoic acid + NADPH + H+ (R04440, EC 1.1.1.86). Catalysed by ketol-acid reductoisomerase: ilvC.
- Alternative to steps 2-3: (S)-2-Acetolactate => (R)-2,3-Dihydroxy-3-methylbutanoate. (R)-2,3-Dihydroxy-3-methylbutanoate + NADP+ <=> (S)-2-Acetolactate + NADPH + H+ (R04439, EC 1.1.1.86). Catalysed by ketol-acid reductoisomerase: ilvC.
(4) (R)-2,3-Dihydroxy-3-methylbutanoate <=> 3-Methyl-2-oxobutanoic acid. (R)-2,3-Dihydroxy-3-methylbutanoate <=> 3-Methyl-2-oxobutanoic acid + H2O (R04441, EC 4.2.1.9). Catalysed by dihydroxy-acid dehydratase: ilvD (NV349_13185).
(5) 3-Methyl-2-oxobutanoic acid <=> L-Valine. Reaction R01214.
(6) New starting compound: 2-Oxobutanoate <=> (S)-2-Aceto-2-hydroxybutanoate. Pyruvate + 2-Oxobutanoate <=> (S)-2-Aceto-2-hydroxybutanoate + CO2 (R08648, EC 2.2.1.6). Catalysed by acetolactate synthase I/II/III large subunit: ilvB; acetolactate synthase I/III small subunit: ilvN.
(7) (S)-2-Aceto-2-hydroxybutanoate <=> (R)-3-Hydroxy-3-methyl-2-oxopentanoate (R05069, EC 1.1.1.86). Catalysed by ketol-acid reductoisomerase: ilvC.
(8) (R)-3-Hydroxy-3-methyl-2-oxopentanoate <=> (R)-2,3-Dihydroxy-3-methylpentanoate. (R)-2,3-Dihydroxy-3-methylpentanoate + NADP+ <=> (R)-3-Hydroxy-3-methyl-2-oxopentanoate + NADPH + H+ (R05068, EC 1.1.1.86). Catalysed by ketol-acid reductoisomerase: ilvC.
(9) (R)-2,3-Dihydroxy-3-methylpentanoate <=> (S)-3-Methyl-2-oxopentanoic acid. (R)-2,3-Dihydroxy-3-methylpentanoate <=> (S)-3-Methyl-2-oxopentanoic acid + H2O (R05070, EC 4.2.1.9). Catalysed by dihydroxy-acid dehydratase: ilvD.
(10) (S)-3-Methyl-2-oxopentanoic acid <=> L-Isoleucine. Reaction R02199.

Reaction sequence 7 (genes listed for only part of it)
(1) D-Glyceraldehyde 3-phosphate + Pyruvate <=> 1-Deoxy-D-xylulose 5-phosphate. Pyruvate + D-Glyceraldehyde 3-phosphate <=> 1-Deoxy-D-xylulose 5-phosphate + CO2 (R05636, EC 2.2.1.7). Catalysed by 1-deoxy-D-xylulose-5-phosphate synthase: dxs (NV349_13755).
(2) 1-Deoxy-D-xylulose 5-phosphate <=> 2-C-Methyl-D-erythritol 4-phosphate. 2-C-Methyl-D-erythritol 4-phosphate + NADP+ <=> 1-Deoxy-D-xylulose 5-phosphate + NADPH + H+ (R05688, EC 1.1.1.267). Catalysed by 1-deoxy-D-xylulose-5-phosphate reductoisomerase: dxr (NV349_05285).
(3) 2-C-Methyl-D-erythritol 4-phosphate <=> 4-(Cytidine 5'-diphospho)-2-C-methyl-D-erythritol. 2-C-Methyl-D-erythritol 4-phosphate + CTP <=> 4-(Cytidine 5'-diphospho)-2-C-methyl-D-erythritol + Diphosphate (R05633, EC 2.7.7.60). Catalysed by 2-C-methyl-D-erythritol 4-phosphate cytidylyltransferase: ispD (NV349_22470).
(4) 4-(Cytidine 5'-diphospho)-2-C-methyl-D-erythritol <=> 2-Phospho-4-(cytidine 5'-diphospho)-2-C-methyl-D-erythritol. 4-(Cytidine 5'-diphospho)-2-C-methyl-D-erythritol + ATP <=> 2-Phospho-4-(cytidine 5'-diphospho)-2-C-methyl-D-erythritol + ADP (R05634, EC 2.7.1.148). Catalysed by 4-diphosphocytidyl-2-C-methyl-D-erythritol kinase: ispE (NV349_00345).
(5) 2-Phospho-4-(cytidine 5'-diphospho)-2-C-methyl-D-erythritol <=> 2-C-Methyl-D-erythritol 2,4-cyclodiphosphate. 2-Phospho-4-(cytidine 5'-diphospho)-2-C-methyl-D-erythritol <=> 2-C-Methyl-D-erythritol 2,4-cyclodiphosphate + CMP (R05637, EC 4.6.1.12). Catalysed by 2-C-methyl-D-erythritol 2,4-cyclodiphosphate synthase: ispF (NV349_22465).
(6) 2-C-Methyl-D-erythritol 2,4-cyclodiphosphate <=> 1-Hydroxy-2-methyl-2-butenyl 4-diphosphate. 2-C-Methyl-D-erythritol 2,4-cyclodiphosphate + 2 Reduced ferredoxin <=> 1-Hydroxy-2-methyl-2-butenyl 4-diphosphate + H2O + 2 Oxidized ferredoxin (R08689, EC 1.17.7.1). Catalysed by (E)-4-hydroxy-3-methylbut-2-enyl-diphosphate synthase: ispG (NV349_14410). Alternatively: 1-Hydroxy-2-methyl-2-butenyl 4-diphosphate + H2O + Oxidized flavodoxin <=> 2-C-Methyl-D-erythritol 2,4-cyclodiphosphate + Reduced flavodoxin (R10859, EC 1.17.7.3). Catalysed by (E)-4-hydroxy-3-methylbut-2-enyl-diphosphate synthase: ispG.
(7) 1-Hydroxy-2-methyl-2-butenyl 4-diphosphate <=> Isopentenyl diphosphate. Reaction R05884.
(8) Isopentenyl diphosphate <=> Dimethylallyl diphosphate. Reaction R01123.

Reaction sequence 8 (genes listed for only part of it)
(1) L-Aspartate <=> 4-Phospho-L-aspartate. ATP + L-Aspartate <=> ADP + 4-Phospho-L-aspartate (R00480, EC 2.7.2.4). Catalysed by aspartate kinase: NV349_09390.
(2) 4-Phospho-L-aspartate <=> L-Aspartate 4-semialdehyde. Reaction R02291.
(3) L-Aspartate 4-semialdehyde <=> (2S,4S)-4-Hydroxy-2,3,4,5-tetrahydrodipicolinate. L-Aspartate 4-semialdehyde + Pyruvate <=> (2S,4S)-4-Hydroxy-2,3,4,5-tetrahydrodipicolinate + H2O (R10147, EC 4.3.3.7). Catalysed by 4-hydroxy-tetrahydrodipicolinate synthase: dapA (NV349_05430), dapA (NV349_20610).
(4) (2S,4S)-4-Hydroxy-2,3,4,5-tetrahydrodipicolinate <=> 2,3,4,5-Tetrahydrodipicolinate. 2,3,4,5-Tetrahydrodipicolinate + NAD+ + H2O <=> (2S,4S)-4-Hydroxy-2,3,4,5-tetrahydrodipicolinate + NADH + H+ (R04198, EC 1.17.1.8). Catalysed by 4-hydroxy-tetrahydrodipicolinate reductase: dapB (NV349_07270). Alternatively: 2,3,4,5-Tetrahydrodipicolinate + NADP+ + H2O <=> (2S,4S)-4-Hydroxy-2,3,4,5-tetrahydrodipicolinate + NADPH + H+ (R04199, EC 1.17.1.8). Catalysed by 4-hydroxy-tetrahydrodipicolinate reductase: dapB.
(5) 2,3,4,5-Tetrahydrodipicolinate <=> LL-2,6-Diaminoheptanedioate. Reaction R07613.
(6) LL-2,6-Diaminoheptanedioate <=> meso-2,6-Diaminoheptanedioate. Reaction R02735.
(7) meso-2,6-Diaminoheptanedioate <=> L-Lysine. meso-2,6-Diaminoheptanedioate <=> L-Lysine + CO2 (R00451, EC 4.1.1.20). Catalysed by diaminopimelate decarboxylase: lysA (NV349_06020).

Reaction sequence 9 (genes listed for only part of it)
(1) Chorismate <=> Isochorismate. Reaction R01717.
(2) Isochorismate <=> 2-Succinyl-5-enolpyruvyl-6-hydroxy-3-cyclohexene-1-carboxylate. Isochorismate + 2-Oxoglutarate <=> 2-Succinyl-5-enolpyruvyl-6-hydroxy-3-cyclohexene-1-carboxylate + CO2 (R08165, EC 2.2.1.9). Catalysed by 2-succinyl-5-enolpyruvyl-6-hydroxy-3-cyclohexene-1-carboxylate synthase: menD (NV349_17550).
(3) 2-Succinyl-5-enolpyruvyl-6-hydroxy-3-cyclohexene-1-carboxylate <=> (1R,6R)-6-Hydroxy-2-succinylcyclohexa-2,4-diene-1-carboxylate. 2-Succinyl-5-enolpyruvyl-6-hydroxy-3-cyclohexene-1-carboxylate <=> (1R,6R)-6-Hydroxy-2-succinylcyclohexa-2,4-diene-1-carboxylate + Pyruvate (R08166, EC 4.2.99.20). Catalysed by 2-succinyl-6-hydroxy-2,4-cyclohexadiene-1-carboxylate synthase: menH (NV349_17545).
(4) (1R,6R)-6-Hydroxy-2-succinylcyclohexa-2,4-diene-1-carboxylate <=> 2-Succinylbenzoate. 2-Succinylbenzoate + H2O <=> (1R,6R)-6-Hydroxy-2-succinylcyclohexa-2,4-diene-1-carboxylate (R04031, EC 4.2.1.113). Catalysed by o-succinylbenzoate synthase: menC (NV349_02260), menC (NV349_21075).
(5) 2-Succinylbenzoate <=> 2-Succinylbenzoyl-CoA. ATP + 2-Succinylbenzoate + CoA <=> AMP + Diphosphate + 2-Succinylbenzoyl-CoA (R04030, EC 6.2.1.26). Catalysed by o-succinylbenzoate---CoA ligase: NV349_17535.
(6) 2-Succinylbenzoyl-CoA <=> 1,4-Dihydroxy-2-naphthoyl-CoA. 2-Succinylbenzoyl-CoA <=> 1,4-Dihydroxy-2-naphthoyl-CoA + H2O (R07263, EC 4.1.3.36). Catalysed by naphthoate synthase: menB (NV349_17540).
(7) 1,4-Dihydroxy-2-naphthoyl-CoA <=> 1,4-Dihydroxy-2-naphthoate. Reaction R07262.
(8) 1,4-Dihydroxy-2-naphthoate + all-trans-Polyprenyl diphosphate <=> Demethylmenaquinol. Reaction R10757.
(9) Demethylmenaquinol <=> Menaquinol. Reaction R09736.

Reaction sequence 10 (genes listed for only part of it)
(1) L-Aspartate <=> 4-Phospho-L-aspartate. Reaction R00480 (NV349_09390), as in step 1 of reaction sequence 8.
(2) 4-Phospho-L-aspartate <=> L-Aspartate 4-semialdehyde. Reaction R02291.
(3) L-Aspartate 4-semialdehyde <=> L-Homoserine. L-Homoserine + NAD+ <=> L-Aspartate 4-semialdehyde + NADH + H+ (R01773, EC 1.1.1.3). Catalysed by homoserine dehydrogenase: NV349_01985. Alternatively: L-Homoserine + NADP+ <=> L-Aspartate 4-semialdehyde + NADPH + H+ (R01775, EC 1.1.1.3). Catalysed by homoserine dehydrogenase: NV349_01985.
(4) L-Homoserine <=> O-Phospho-L-homoserine. ATP + L-Homoserine <=> ADP + O-Phospho-L-homoserine (R01771, EC 2.7.1.39). Catalysed by homoserine kinase: thrB (NV349_20990).
(5) O-Phospho-L-homoserine <=> L-Threonine. O-Phospho-L-homoserine + H2O <=> L-Threonine + Orthophosphate (R01466, EC 4.2.3.1). Catalysed by threonine synthase: thrC (NV349_20985).

Reaction sequence 11 (genes listed for only part of it)
(1) Ammonia <=> L-Glutamine. ATP + L-Glutamate + Ammonia <=> ADP + Orthophosphate + L-Glutamine (R00253, EC 6.3.1.2). Catalysed by glutamine synthetase: glnA (NV349_05735), glnA (NV349_06105).
(2) L-Glutamine <=> Carbamoyl phosphate. 2 ATP + L-Glutamine + HCO3- + H2O <=> 2 ADP + Orthophosphate + L-Glutamate + Carbamoyl phosphate (R00575, EC 6.3.5.5). Catalysed by carbamoyl-phosphate synthase large subunit: carB (NV349_04705); carbamoyl-phosphate synthase small subunit: carA (NV349_04700).
(3) Carbamoyl phosphate <=> L-Citrulline. Carbamoyl phosphate + L-Ornithine <=> Orthophosphate + L-Citrulline (R01398, EC 2.1.3.3). Catalysed by ornithine carbamoyltransferase: argF (NV349_16705).
(4) L-Citrulline <=> N-(L-Arginino)succinate. ATP + L-Citrulline + L-Aspartate <=> AMP + Diphosphate + N-(L-Arginino)succinate (R01954, EC 6.3.4.5). Catalysed by argininosuccinate synthase: NV349_13290.
(5) N-(L-Arginino)succinate <=> L-Arginine. N-(L-Arginino)succinate <=> Fumarate + L-Arginine (R01086, EC 4.3.2.1). Catalysed by argininosuccinate lyase: argH (NV349_00710), argH (NV349_13285).
(6) L-Arginine <=> CO2 + Ammonia. Reaction R13308.

Reaction sequence 12 (genes listed for only part of it)
(1) L-Glutamyl-tRNA(Glu) <=> (S)-4-Amino-5-oxopentanoate. L-Glutamyl-tRNA(Glu) + NADPH + H+ <=> (S)-4-Amino-5-oxopentanoate + tRNA(Glu) + NADP+ (R04109, EC 1.2.1.70). Catalysed by glutamyl-tRNA reductase: hemA (NV349_16235).
(2) (S)-4-Amino-5-oxopentanoate <=> 5-Aminolevulinate. Reaction R02272.
(3) 5-Aminolevulinate <=> Porphobilinogen. 2 5-Aminolevulinate <=> Porphobilinogen + 2 H2O (R00036, EC 4.2.1.24). Catalysed by porphobilinogen synthase: hemB (NV349_16215).
(4) Porphobilinogen <=> Hydroxymethylbilane. 4 Porphobilinogen + H2O <=> Hydroxymethylbilane + 4 Ammonia (R00084, EC 2.5.1.61). Catalysed by hydroxymethylbilane synthase: hemC (NV349_16225).
(5) Hydroxymethylbilane <=> Uroporphyrinogen III. Reaction R03165.
(6) Uroporphyrinogen III <=> Precorrin 2. 2 S-Adenosyl-L-methionine + Uroporphyrinogen III <=> 2 S-Adenosyl-L-homocysteine + Precorrin 2 (R03194, EC 2.1.1.107). Catalysed by uroporphyrin-III C-methyltransferase: cobA (NV349_13405), cobA (NV349_18020).
(7) Precorrin 2 <=> Sirohydrochlorin. Reaction R03947.
(8) Sirohydrochlorin <=> Siroheme. Reaction R02864.

Reaction sequence 13
(1) Chorismate <=> Prephenate (R01715, EC 5.4.99.5). Catalysed by chorismate mutase: aroH (NV349_07200).
(2) Prephenate <=> Phenylpyruvate. Prephenate <=> Phenylpyruvate + H2O + CO2 (R01373, EC 4.2.1.51). Catalysed by prephenate dehydratase: pheA (NV349_15815).
(3) Phenylpyruvate <=> L-Phenylalanine. L-Phenylalanine + 2-Oxoglutarate <=> Phenylpyruvate + L-Glutamate (R00694, EC 2.6.1.9). Catalysed by histidinol-phosphate aminotransferase: hisC.

Reaction sequence 14 (genes listed for only part of it)
(1) L-Valine <=> 3-Methyl-2-oxobutanoic acid. Reaction R01214.
(2) 3-Methyl-2-oxobutanoic acid <=> 2-Dehydropantoate. 5,10-Methylenetetrahydrofolate + 3-Methyl-2-oxobutanoic acid + H2O <=> Tetrahydrofolate + 2-Dehydropantoate (R01226, EC 2.1.2.11). Catalysed by 3-methyl-2-oxobutanoate hydroxymethyltransferase: panB (NV349_07310).
(3) 2-Dehydropantoate <=> (R)-Pantoate. Reaction R02472.
(4) New starting compound: L-Aspartate <=> beta-Alanine. L-Aspartate <=> beta-Alanine + CO2 (R00489, EC 4.1.1.11). Catalysed by aspartate 1-decarboxylase: panD (NV349_07320).
(5) (R)-Pantoate + beta-Alanine <=> Pantothenate. ATP + (R)-Pantoate + beta-Alanine <=> AMP + Diphosphate + Pantothenate (R02473, EC 6.3.2.1). Catalysed by pantoate--beta-alanine ligase: panC (NV349_07315).

Further reactions
- 3-Oxo-OPC8-CoA <=> OPC6-CoA. OPC6-CoA + Acetyl-CoA <=> CoA + 3-Oxo-OPC8-CoA (R07891, EC 2.3.1.16). Catalysed by acetyl-CoA acyltransferase: NV349_18265.
- 3-Oxo-OPC6-CoA <=> OPC4-CoA. OPC4-CoA + Acetyl-CoA <=> CoA + 3-Oxo-OPC6-CoA (R07895, EC 2.3.1.16). Catalysed by acetyl-CoA acyltransferase: NV349_18265.
- 3-Oxo-OPC4-CoA <=> (+)-7-Isojasmonic acid CoA. (+)-7-Isojasmonic acid CoA + Acetyl-CoA <=> CoA + 3-Oxo-OPC4-CoA (R07899, EC 2.3.1.16). Catalysed by acetyl-CoA acyltransferase: NV349_18265.
- Acetyl-CoA <=> Acetoacetyl-CoA. 2 Acetyl-CoA <=> CoA + Acetoacetyl-CoA (R00238, EC 2.3.1.16). Catalysed by acetyl-CoA acyltransferase: NV349_18265.
- Uroporphyrinogen III <=> Coproporphyrinogen III. Uroporphyrinogen III <=> Coproporphyrinogen III + 4 CO2 (R03197, EC 4.1.1.37). Catalysed by uroporphyrinogen decarboxylase: hemE (NV349_19060).
- Glycine <=> Ammonia. Glycine + Tetrahydrofolate + NAD+ <=> 5,10-Methylenetetrahydrofolate + Ammonia + CO2 + NADH + H+ (R01221, EC 1.4.1.27). Catalysed by glycine cleavage system P protein (glycine dehydrogenase) subunit 1: gcvPA (NV349_14230); dihydrolipoyl dehydrogenase: lpdA (NV349_03835), lpdA (NV349_04220), lpdA (NV349_13700); glycine cleavage system T protein (aminomethyltransferase): gcvT (NV349_14235); glycine cleavage system H protein: gcvH (NV349_18250).

Name of this pathway: Biosynthesis of secondary metabolites - Lysinibacillus sp. OF-1
KEGG pathway lyo01110
Class: Pathway map
